One subsystem of SRR9275357.asm1 (Gibbons-Lab/2021_microbiome_course_data), a genome-scale metabolic model of an organism or community that the file does not name: 3 reactions and 2 genes.
The model file names no subsystems; reactions are grouped by the subsystem or pathway that their identifiers have in BiGG, VMH, KEGG or MetaCyc, so a group may be only a fragment of its pathway.

1. Acid phosphatase (FMN), EC 3.1.3.102, 3.1.3.2
   FMN C17H19N4O9P + H2O => Phosphate + Riboflavin C17H20N4O6  (cytosol)
   Genes: k141_33_15
   Rhea 35587, 35588; KEGG R00548; MetaNetX MNXR95393

2. GTP cyclohydrolase II
   GTP + 3 H2O => 2 5 Diamino 6 hydroxy 4 5 phosphoribosylamino pyrimidine + Formate + 2 H+ + Diphosphate  (cytosol)
   MetaNetX MNXR100454

3. Diaminohydroxyphosphoribosylaminopyrimidine deaminase
   2 5 Diamino 6 hydroxy 4 5 phosphoribosylamino pyrimidine + H2O + H+ => 5-Amino-6-(5'-phosphoribosylamino)uracil + Ammonium  (cytosol)
   Genes: k141_12_18
   MetaNetX MNXR97430

Subsystem: Riboflavin metabolism